AGORA2 Bacillus cereus IS195: Transport, extracellular (part 1 of 2)
Organism: Bacillus cereus IS195
203 reactions and 249 genes.

1. 2-Hydroxyphenylacetate transport in via proton symport reversible (2HYOXPLACt2r)
   2-Hydroxyphenylacetate [extracellular space] + H+ [extracellular space] <=> 2-Hydroxyphenylacetate [cytosol] + H+ [cytosol]

2. 2-Oxobutanoate transport via proton symport, reversible (2OBUTt2r)
   2-Oxobutanoate [extracellular space] + H+ [extracellular space] <=> 2-Oxobutanoate [cytosol] + H+ [cytosol]

3. 5-aminosalicylic acid permease (5ASAp)
   5-Aminosalicylic Acid (Mesalamine) [extracellular space] <=> 5-Aminosalicylic Acid (Mesalamine) [cytosol]

4. 5-Fluorouracil transport via Faciliated Diffusion (5FURAt)
   5-Fluorouracil [extracellular space] <=> 5-Fluorouracil [cytosol]

5. Transport of 4-Aminobutyrate  via Proton Symport, Reversible (ABUTt2r)
   4-Aminobutanoate [extracellular space] + H+ [extracellular space] <=> 4-Aminobutanoate [cytosol] + H+ [cytosol]
   Genes: IGQ_RS12810
   MetaNetX MNXR94994

6. N-Acetyl-5-Aminosalicylic Acid permease (AC5ASAp)
   N-Acetyl-5-Aminosalicylic Acid [cytosol] <=> N-Acetyl-5-Aminosalicylic Acid [extracellular space]

7. Acetoacetate Transport via Proton Symport (ACACt2)
   Acetoacetate [extracellular space] + H+ [extracellular space] <=> Acetoacetate [cytosol] + H+ [cytosol]
   Genes: IGQ_RS14990
   MetaNetX MNXR95207

8. Acetaldehyde Reversible Transport (ACALDt)
   Acetaldehyde [extracellular space] <=> Acetaldehyde [cytosol]
   MetaNetX MNXR95212

9. N-Acetyl-D-glucosamine transport via PEP:Pyr PTS (ACGApts), EC 2.7.1.69
   N-acetyl-D-glucosamine [extracellular space] + Phosphoenolpyruvate [cytosol] => N-acetyl-D-glucosamine 6-phosphate(2-) [cytosol] + Pyruvate [cytosol]
   Genes: (IGQ_RS10180 or IGQ_RS00600) and unknown gene and (IGQ_RS10180 or IGQ_RS00600) and IGQ_RS00590
   MetaNetX MNXR81468

10. Transport of Pyruvate Reversible via Proton Symport (PYRt2r)
   H+ [extracellular space] + Pyruvate [extracellular space] <=> H+ [cytosol] + Pyruvate [cytosol]

11. N-Acetylisoniazid permease (ACISNZDp)
   N-Acetylisoniazid [cytosol] <=> N-Acetylisoniazid [extracellular space]

12. R acetoin diffusion (ACTNdiff)
   (R)-Acetoin [extracellular space] <=> (R)-Acetoin [cytosol]

13. acetate transporter (ACtr)
   Acetate [extracellular space] <=> Acetate [cytosol]

14. Adenosine Transport Cnt3 (ADNCNT3tc)
   Adenosine [extracellular space] + H+ [extracellular space] <=> Adenosine [cytosol] + H+ [cytosol]
   Genes: IGQ_RS06605
   MetaNetX MNXR491

15. Adenosylcobalamin transport via ABC system (ADOCBLabc)
   Adenosylcobalamin [extracellular space] + ATP [cytosol] + H2O [cytosol] => Adenosylcobalamin [cytosol] + ADP [cytosol] + H+ [cytosol] + phosphate [cytosol]
   Genes: 1053213.3.436_54.peg
   MetaNetX MNXR79875

16. L-alanyl-L-aspartate transport via ABC system (ALAASPabc)
   L-alanyl-L-aspartate [extracellular space] + ATP [cytosol] + H2O [cytosol] => ADP [cytosol] + L-alanyl-L-aspartate [cytosol] + H+ [cytosol] + phosphate [cytosol]
   Genes: (IGQ_RS08865 or IGQ_RS25005 or IGQ_RS08665) or (IGQ_RS26825 or IGQ_RS19010 or IGQ_RS19575 or IGQ_RS25410 or IGQ_RS08855 or IGQ_RS08655 or IGQ_RS25015) or (IGQ_RS11005 or IGQ_RS25010 or IGQ_RS08860 or IGQ_RS08660) or (IGQ_RS26560 or IGQ_RS25025 or IGQ_RS13620 or IGQ_RS10985 or IGQ_RS17075 or IGQ_RS08845 or IGQ_RS08670 or IGQ_RS28990 or IGQ_RS08685 or IGQ_RS24995 or IGQ_RS08690 or IGQ_RS08840 or IGQ_RS13615 or IGQ_RS16905 or IGQ_RS13610 or IGQ_RS21140 or IGQ_RS21910)
   MetaNetX MNXR66728

17. L-alanyl-L-glutamine transport via ABC system (ALAGLNabc)
   L-alanyl-L-glutamine [extracellular space] + ATP [cytosol] + H2O [cytosol] => ADP [cytosol] + L-alanyl-L-glutamine [cytosol] + H+ [cytosol] + phosphate [cytosol]
   Genes: (IGQ_RS25005 or IGQ_RS08865 or IGQ_RS08665) or (IGQ_RS26825 or IGQ_RS19010 or IGQ_RS19575 or IGQ_RS25410 or IGQ_RS08855 or IGQ_RS25015 or IGQ_RS08655) or (IGQ_RS08860 or IGQ_RS08660 or IGQ_RS25010 or IGQ_RS11005) or (IGQ_RS08845 or IGQ_RS17075 or IGQ_RS10985 or IGQ_RS13620 or IGQ_RS08685 or IGQ_RS28990 or IGQ_RS08670 or IGQ_RS26560 or IGQ_RS25025 or IGQ_RS13610 or IGQ_RS16905 or IGQ_RS13615 or IGQ_RS21910 or IGQ_RS21140 or IGQ_RS08840 or IGQ_RS08690 or IGQ_RS24995)
   MetaNetX MNXR66733

18. L-alanyl-L-glutamate transport via ABC system (ALAGLUabc)
   L-alanyl-L-glutamate [extracellular space] + ATP [cytosol] + H2O [cytosol] => ADP [cytosol] + L-alanyl-L-glutamate [cytosol] + H+ [cytosol] + phosphate [cytosol]
   Genes: (IGQ_RS08665 or IGQ_RS25005 or IGQ_RS08865) or (IGQ_RS25410 or IGQ_RS08855 or IGQ_RS19575 or IGQ_RS25015 or IGQ_RS08655 or IGQ_RS19010 or IGQ_RS26825) or (IGQ_RS08660 or IGQ_RS08860 or IGQ_RS25010 or IGQ_RS11005) or (IGQ_RS08685 or IGQ_RS28990 or IGQ_RS08670 or IGQ_RS17075 or IGQ_RS08845 or IGQ_RS10985 or IGQ_RS13620 or IGQ_RS25025 or IGQ_RS26560 or IGQ_RS21140 or IGQ_RS21910 or IGQ_RS13615 or IGQ_RS13610 or IGQ_RS16905 or IGQ_RS24995 or IGQ_RS08690 or IGQ_RS08840)
   MetaNetX MNXR27782

19. L-alanylglycine transport via ABC system (ALAGLYabc)
   L-alanylglycine [extracellular space] + ATP [cytosol] + H2O [cytosol] => ADP [cytosol] + L-alanylglycine [cytosol] + H+ [cytosol] + phosphate [cytosol]
   Genes: (IGQ_RS08865 or IGQ_RS25005 or IGQ_RS08665) or (IGQ_RS19010 or IGQ_RS26825 or IGQ_RS25015 or IGQ_RS08655 or IGQ_RS25410 or IGQ_RS08855 or IGQ_RS19575) or (IGQ_RS08660 or IGQ_RS08860 or IGQ_RS25010 or IGQ_RS11005) or (IGQ_RS25025 or IGQ_RS26560 or IGQ_RS08685 or IGQ_RS28990 or IGQ_RS08670 or IGQ_RS17075 or IGQ_RS08845 or IGQ_RS10985 or IGQ_RS13620 or IGQ_RS08690 or IGQ_RS08840 or IGQ_RS24995 or IGQ_RS21910 or IGQ_RS21140 or IGQ_RS13610 or IGQ_RS16905 or IGQ_RS13615)
   MetaNetX MNXR66734

20. L-alanyl-L-histidine transport via ABC system (ALAHISabc)
   L-alanyl-L-histidine [extracellular space] + ATP [cytosol] + H2O [cytosol] => ADP [cytosol] + L-alanyl-L-histidine [cytosol] + H+ [cytosol] + phosphate [cytosol]
   Genes: (IGQ_RS08665 or IGQ_RS08865 or IGQ_RS25005) or (IGQ_RS08655 or IGQ_RS25015 or IGQ_RS19575 or IGQ_RS25410 or IGQ_RS08855 or IGQ_RS19010 or IGQ_RS26825) or (IGQ_RS25010 or IGQ_RS08860 or IGQ_RS08660 or IGQ_RS11005) or (IGQ_RS08840 or IGQ_RS08690 or IGQ_RS24995 or IGQ_RS16905 or IGQ_RS13610 or IGQ_RS13615 or IGQ_RS21910 or IGQ_RS21140 or IGQ_RS26560 or IGQ_RS25025 or IGQ_RS17075 or IGQ_RS08845 or IGQ_RS10985 or IGQ_RS13620 or IGQ_RS08685 or IGQ_RS08670 or IGQ_RS28990)
   MetaNetX MNXR66735

21. L-alanyl-L-leucine transport via ABC system (ALALEUabc)
   L-alanyl-L-leucine [extracellular space] + ATP [cytosol] + H2O [cytosol] => ADP [cytosol] + L-alanyl-L-leucine [cytosol] + H+ [cytosol] + phosphate [cytosol]
   Genes: (IGQ_RS25005 or IGQ_RS08865 or IGQ_RS08665) or (IGQ_RS26825 or IGQ_RS19010 or IGQ_RS08855 or IGQ_RS25410 or IGQ_RS19575 or IGQ_RS08655 or IGQ_RS25015) or (IGQ_RS11005 or IGQ_RS08860 or IGQ_RS08660 or IGQ_RS25010) or (IGQ_RS26560 or IGQ_RS25025 or IGQ_RS13620 or IGQ_RS17075 or IGQ_RS08845 or IGQ_RS10985 or IGQ_RS08670 or IGQ_RS28990 or IGQ_RS08685 or IGQ_RS24995 or IGQ_RS08840 or IGQ_RS08690 or IGQ_RS13615 or IGQ_RS13610 or IGQ_RS16905 or IGQ_RS21140 or IGQ_RS21910)
   MetaNetX MNXR66736

22. Transport of Alanine via Pat4 (ALAPAT4te)
   L-alanine [extracellular space] <=> L-alanine [cytosol]
   Genes: 1053213.3.2166.peg

23. L-alanyl-L-threonine transport via ABC system (ALATHRabc)
   L-alanyl-L-threonine [extracellular space] + ATP [cytosol] + H2O [cytosol] => ADP [cytosol] + L-alanyl-L-threonine [cytosol] + H+ [cytosol] + phosphate [cytosol]
   Genes: (IGQ_RS08865 or IGQ_RS25005 or IGQ_RS08665) or (IGQ_RS26825 or IGQ_RS19010 or IGQ_RS25015 or IGQ_RS08655 or IGQ_RS08855 or IGQ_RS25410 or IGQ_RS19575) or (IGQ_RS25010 or IGQ_RS08860 or IGQ_RS08660 or IGQ_RS11005) or (IGQ_RS17075 or IGQ_RS08845 or IGQ_RS10985 or IGQ_RS13620 or IGQ_RS08685 or IGQ_RS08670 or IGQ_RS28990 or IGQ_RS26560 or IGQ_RS25025 or IGQ_RS16905 or IGQ_RS13610 or IGQ_RS13615 or IGQ_RS21910 or IGQ_RS21140 or IGQ_RS08840 or IGQ_RS08690 or IGQ_RS24995)
   MetaNetX MNXR79909

24. Alanine-Sodium Symporter (ALAt4)
   L-alanine [extracellular space] + Sodium [extracellular space] => L-alanine [cytosol] + Sodium [cytosol]
   Genes: IGQ_RS05660 or IGQ_RS29450 or IGQ_RS17155 or IGQ_RS05720 or IGQ_RS05725 or IGQ_RS10895
   MetaNetX MNXR95692

25. arbutin transport via PEP:Pyr PTS (ARBTpts)
   Arbutin [extracellular space] + Phosphoenolpyruvate [cytosol] => Arbutin 6-phosphate [cytosol] + Pyruvate [cytosol]
   Genes: unknown gene and IGQ_RS00590 and unknown genes
   MetaNetX MNXR27756

26. L-arabinose transport via ABC system (ARBabc), EC 3.6.3.17
   L-arabinose [extracellular space] + ATP [cytosol] + H2O [cytosol] => ADP [cytosol] + L-arabinose [cytosol] + H+ [cytosol] + phosphate [cytosol]
   Genes: IGQ_RS21360
   MetaNetX MNXR774

27. L-arginine transport via ABC system (ARGabc), EC 3.6.3.21
   L-arginine [extracellular space] + ATP [cytosol] + H2O [cytosol] => ADP [cytosol] + L-arginine [cytosol] + H+ [cytosol] + phosphate [cytosol]
   Genes: 1053213.3.220.peg or 1053213.3.221_28.peg
   MetaNetX MNXR785

28. L arginine transport in via proton symport (ARGt2)
   L-arginine [extracellular space] + H+ [extracellular space] => L-arginine [cytosol] + H+ [cytosol]
   Genes: IGQ_RS10135 or IGQ_RS16425 or IGQ_RS11225 or IGQ_RS11220 or IGQ_RS10920
   MetaNetX MNXR786

29. arsenobetaine transport in via ABC system (ARSENBabc)
   Arsenobetaine [extracellular space] + ATP [cytosol] + H2O [cytosol] => ADP [cytosol] + Arsenobetaine [cytosol] + H+ [cytosol] + phosphate [cytosol]
   Genes: (IGQ_RS19520 or IGQ_RS17375) and (IGQ_RS19525 or IGQ_RS17370) and (IGQ_RS19520 or IGQ_RS17365)
   MetaNetX MNXR79898

30. arsenobetaine transport in via proton symport (ARSENBt2)
   Arsenobetaine [extracellular space] + H+ [extracellular space] <=> Arsenobetaine [cytosol] + H+ [cytosol]
   Genes: IGQ_RS06625 or IGQ_RS10500
   MetaNetX MNXR79899

31. L-asparagine reversible transport via proton symport (ASNt2r)
   L-asparagine [extracellular space] + H+ [extracellular space] <=> L-asparagine [cytosol] + H+ [cytosol]
   MetaNetX MNXR849

32. arsenite transport via diffusion (ASO3t)
   arsenite [extracellular space] <=> arsenite [cytosol]
   Genes: IGQ_RS06560 or IGQ_RS04930 or IGQ_RS14160
   MetaNetX MNXR854

33. Arsenate transport via permease (ASO4t)
   arsenate [extracellular space] <=> arsenate [cytosol]
   Genes: IGQ_RS14160 or IGQ_RS04930 or IGQ_RS06560
   MetaNetX MNXR66725

34. Aspartate transport via proton symport (2 H) irreversible (ASPt2_2i)
   L-aspartate [extracellular space] + 2 H+ [extracellular space] => L-aspartate [cytosol] + 2 H+ [cytosol]
   Genes: IGQ_RS13605

35. L-aspartate reversible transport via proton symport (ASPt2r)
   L-aspartate [extracellular space] + H+ [extracellular space] <=> L-aspartate [cytosol] + H+ [cytosol]
   Genes: IGQ_RS23785 or IGQ_RS22225
   MetaNetX MNXR873

36. Transport of (R)-3-hydroxybutanoate [extraorganism-cytosol](passive) (BHBtp)
   (R)-3-hydroxybutyrate [extracellular space] <=> (R)-3-hydroxybutyrate [cytosol]
   Genes: IGQ_RS19860
   MetaNetX MNXR29431

37. R R butanediol transport inout via diffusion reversible (BTDt1_RR)
   R R 2 3 Butanediol [cytosol] <=> R R 2 3 Butanediol [extracellular space]

38. Biotin transport via ABC system (BTNabc)
   ATP [cytosol] + Biotin [extracellular space] + H2O [cytosol] => ADP [cytosol] + Biotin [cytosol] + H+ [cytosol] + phosphate [cytosol]
   Genes: 1053213.3.2591_16.peg or 1053213.3.971_16.peg
   MetaNetX MNXR27598

39. butanesulfonate transport via ABC system (BUTSO3abc)
   ATP [cytosol] + butanesulfonate [extracellular space] + H2O [cytosol] => ADP [cytosol] + butanesulfonate [cytosol] + H+ [cytosol] + phosphate [cytosol]
   Genes: IGQ_RS16735 and IGQ_RS16740 and IGQ_RS16745
   MetaNetX MNXR55116

40. Butyrate Transport via Proton Symport, Reversible (BUTt2r)
   Butyrate [extracellular space] + H+ [extracellular space] <=> Butyrate [cytosol] + H+ [cytosol]
   Genes: IGQ_RS14990
   MetaNetX MNXR96353

41. Benzamide transport via proton symport (BZAMt2r)
   Benzamide [extracellular space] + H+ [extracellular space] <=> Benzamide [cytosol] + H+ [cytosol]

42. beta-glucuronidase reaction product export Benzoate (BZte)
   benzoate [cytosol] => benzoate [extracellular space]

43. Calcium transport via proton antiport, irreversible (CAt4i)
   calcium(2+) [extracellular space] + H+ [cytosol] => calcium(2+) [cytosol] + H+ [extracellular space]
   Genes: IGQ_RS10075 or WP_000482144.1
   MetaNetX MNXR1036

44. cadmium transport out via ABC system (CD2abc1), EC 3.6.3.3, 3.6.3.46
   ATP [cytosol] + Cadmium [cytosol] + H2O [cytosol] => ADP [cytosol] + Cadmium [extracellular space] + H+ [cytosol] + phosphate [cytosol]
   Genes: IGQ_RS12780 or IGQ_RS10025
   MetaNetX MNXR19981

45. cadmium transport out via antiport, reversible (CD2t6r)
   Cadmium [cytosol] + H+ [extracellular space] + potassium [extracellular space] <=> Cadmium [extracellular space] + H+ [cytosol] + potassium [cytosol]
   Genes: IGQ_RS22380
   MetaNetX MNXR79902

46. potassium transport via uniport reversible (facilitated diffusion) (Kt1r)
   potassium [extracellular space] <=> potassium [cytosol]
   MetaNetX MNXR3189

47. potassium proton antiporter irreversible (Kt3)
   H+ [extracellular space] + potassium [cytosol] => H+ [cytosol] + potassium [extracellular space]
   Genes: IGQ_RS24410 or IGQ_RS00205

48. H+/K+ Gastric/Non-Gastric P-ATPase And ABC ATPase (HKt), EC 3.6.3.10, 3.6.3.12
   ATP [cytosol] + H2O [cytosol] + potassium [extracellular space] => ADP [cytosol] + H+ [extracellular space] + potassium [cytosol] + phosphate [cytosol]
   Genes: IGQ_RS27165 or IGQ_RS27170 or IGQ_RS27160
   MetaNetX MNXR100657

49. Zinc transport out via antiport (ZN2t4)
   H+ [extracellular space] + potassium [extracellular space] + Zinc [cytosol] <=> H+ [cytosol] + potassium [cytosol] + Zinc [extracellular space]
   Genes: IGQ_RS22380
   MetaNetX MNXR27629

50. zinc transport via ABC system (ZNabc), EC 3.6.3.5
   ATP [cytosol] + H2O [cytosol] + Zinc [extracellular space] => ADP [cytosol] + H+ [cytosol] + phosphate [cytosol] + Zinc [cytosol]
   Genes: IGQ_RS01785 and IGQ_RS21170 and IGQ_RS01780
   MetaNetX MNXR5385

51. cellobiose transport via PEPPyr PTS (CELBpts)
   cellobiose [extracellular space] + Phosphoenolpyruvate [cytosol] => 6-Phospho-beta-D-glucosyl-(1,4)-D-glucose [cytosol] + Pyruvate [cytosol]
   Genes: ((IGQ_RS06485 or IGQ_RS06445 or IGQ_RS26885) and (IGQ_RS06450 or IGQ_RS26875 or IGQ_RS06490)) or (IGQ_RS26880 or IGQ_RS06495 or IGQ_RS06455)
   MetaNetX MNXR66727

52. L-cysteinylglycine transport via ABC system (CGLYabc)
   ATP [cytosol] + L-cysteinylglycine [extracellular space] + H2O [cytosol] => ADP [cytosol] + L-cysteinylglycine [cytosol] + H+ [cytosol] + phosphate [cytosol]
   Genes: (IGQ_RS08865 or IGQ_RS25005 or IGQ_RS08665) or (IGQ_RS25015 or IGQ_RS08655 or IGQ_RS25410 or IGQ_RS19575 or IGQ_RS08855 or IGQ_RS19010 or IGQ_RS26825) or (IGQ_RS08660 or IGQ_RS08860 or IGQ_RS25010 or IGQ_RS11005) or (IGQ_RS26560 or IGQ_RS25025 or IGQ_RS13620 or IGQ_RS17075 or IGQ_RS10985 or IGQ_RS08845 or IGQ_RS28990 or IGQ_RS08670 or IGQ_RS08685 or IGQ_RS08840 or IGQ_RS08690 or IGQ_RS24995 or IGQ_RS16905 or IGQ_RS13610 or IGQ_RS13615 or IGQ_RS21910 or IGQ_RS21140)
   MetaNetX MNXR1130

53. choline transport via proton symport, reversible (CHLt2r)
   Choline [extracellular space] + H+ [extracellular space] <=> Choline [cytosol] + H+ [cytosol]
   Genes: IGQ_RS07670
   MetaNetX MNXR1146

54. citrate transport in via proton symport (CITt2)
   Citrate [extracellular space] + H+ [extracellular space] => Citrate [cytosol] + H+ [cytosol]

55. CO2 Transporter via Diffusion (CO2t)
   CO2 [extracellular space] <=> CO2 [cytosol]
   MetaNetX MNXR96810

56. cobalt transport in/out via permease (no H+) (COBALTt5)
   Co2+ [cytosol] <=> Co2+ [extracellular space]
   Genes: IGQ_RS21095 or WP_001998197.1 or IGQ_RS15715 or IGQ_RS00790
   MetaNetX MNXR82021

57. Crotono-betaine ABC transport (CTBTabc)
   ATP [cytosol] + crotonobetaine [extracellular space] + H2O [cytosol] => ADP [cytosol] + crotonobetaine [cytosol] + H+ [cytosol] + phosphate [cytosol]
   Genes: (IGQ_RS19520 or IGQ_RS17375) and (IGQ_RS17370 or IGQ_RS19525) and (IGQ_RS17365 or IGQ_RS19520)
   MetaNetX MNXR1315

58. L-cysteine transport via ABC system (CYSabc), EC 3.6.3.21
   ATP [cytosol] + L-cysteine [extracellular space] + H2O [cytosol] => ADP [cytosol] + L-cysteine [cytosol] + H+ [cytosol] + phosphate [cytosol]
   Genes: 1053213.3.2698_19.peg
   MetaNetX MNXR1366

59. Cytidine Transport in via Proton Symport, Reversible (CYTDt2r)
   Cytidine [extracellular space] + H+ [extracellular space] <=> Cytidine [cytosol] + H+ [cytosol]
   Genes: IGQ_RS06605
   MetaNetX MNXR1379

60. deoxyadenosine transport in via proton symport reversible (DADNt2r)
   2-deoxyadenosine [extracellular space] + H+ [extracellular space] <=> 2-deoxyadenosine [cytosol] + H+ [cytosol]
   Genes: IGQ_RS06605 and unknown gene
   MetaNetX MNXR1406

61. D-Alanine Transport via Proton Symport (DALAt2r)
   D-alanine [extracellular space] + H+ [extracellular space] <=> D-alanine [cytosol] + H+ [cytosol]
   Genes: IGQ_RS11165 or (IGQ_RS11165 and unknown gene)
   MetaNetX MNXR97135

62. deoxycytidine transport in via proton symport reversible (DCYTt2r)
   Deoxycytidine [extracellular space] + H+ [extracellular space] <=> Deoxycytidine [cytosol] + H+ [cytosol]
   Genes: IGQ_RS06605
   MetaNetX MNXR1480

63. Dextrin uptake via ABC transporter (DEXTRINabc)
   ATP [cytosol] + Dextrin [extracellular space] + H2O [cytosol] => ADP [cytosol] + Dextrin [cytosol] + H+ [cytosol] + phosphate [cytosol]

64. Gemcitabine (2,2-difluorodeoxycytidine) Purine nucleoside ABC transporter (DFDCYTDabc)
   ATP [cytosol] + Gemcitabine [extracellular space] + H2O [cytosol] => ADP [cytosol] + Gemcitabine [cytosol] + H+ [cytosol] + phosphate [cytosol]

65. 2,2-Difluorodeoxyuridine export (DFDURIte)
   2,2-Difluorodeoxyuridine [cytosol] => 2,2-Difluorodeoxyuridine [extracellular space]

66. deoxyguanosine transport in via proton symport (DGSNt2)
   Deoxyguanosine [extracellular space] + H+ [extracellular space] => Deoxyguanosine [cytosol] + H+ [cytosol]
   Genes: IGQ_RS06605
   MetaNetX MNXR1529

67. deoxyinosine transport in via proton symport (DINSt2)
   Deoxyinosine [extracellular space] + H+ [extracellular space] => Deoxyinosine [cytosol] + H+ [cytosol]
   Genes: IGQ_RS06605
   MetaNetX MNXR1603

68. Deoxyribose transport via ABC system (DRIBabc)
   ATP [cytosol] + 2-deoxy-D-ribose [extracellular space] + H2O [cytosol] => ADP [cytosol] + 2-deoxy-D-ribose [cytosol] + H+ [cytosol] + phosphate [cytosol]
   Genes: IGQ_RS11050 and IGQ_RS11035 and (IGQ_RS27110 or IGQ_RS11045 or IGQ_RS15555) and (IGQ_RS15550 or IGQ_RS27105 or IGQ_RS11040)
   MetaNetX MNXR53371

69. d_Serine transport via proton symport (DSERt2r)
   H+ [extracellular space] + D-serine [extracellular space] <=> H+ [cytosol] + D-serine [cytosol]
   Genes: IGQ_RS11165
   MetaNetX MNXR1803

70. deoxyuridine transport in via proton symport (DURIt2)
   Deoxyuridine [extracellular space] + H+ [extracellular space] => Deoxyuridine [cytosol] + H+ [cytosol]
   Genes: IGQ_RS06605
   MetaNetX MNXR1815

71. D-Lactate Transport via Proton Symport (D_LACt2)
   H+ [extracellular space] + D-lactate [extracellular space] <=> H+ [cytosol] + D-lactate [cytosol]
   MetaNetX MNXR97838

72. ethanesulfonate transport via ABC system (ETHSO3abc)
   ATP [cytosol] + ethanesulfonate [extracellular space] + H2O [cytosol] => ADP [cytosol] + ethanesulfonate [cytosol] + H+ [cytosol] + phosphate [cytosol]
   Genes: IGQ_RS16745 and IGQ_RS16740 and IGQ_RS16735
   MetaNetX MNXR68817

73. ethanol reversible transport via proton symport (ETOHt2r)
   Ethanol [extracellular space] + H+ [extracellular space] <=> Ethanol [cytosol] + H+ [cytosol]

74. 5-fluorocytosine transport via Faciliated Diffusion (FCSNt)
   5-Fluorocytosine [extracellular space] <=> 5-Fluorocytosine [cytosol]

75. iron (II) transport via ABC system (FE2abc)
   ATP [cytosol] + Fe2+ [extracellular space] + H2O [cytosol] => ADP [cytosol] + Fe2+ [cytosol] + H+ [cytosol] + phosphate [cytosol]
   Genes: IGQ_RS11275 or IGQ_RS11270 or IGQ_RS04395
   MetaNetX MNXR2211

76. iron (III) transport via ABC system (FE3abc), EC 3.6.3.30
   ATP [cytosol] + Fe3+ [extracellular space] + H2O [cytosol] => ADP [cytosol] + Fe3+ [cytosol] + H+ [cytosol] + phosphate [cytosol]
   MetaNetX MNXR2227

77. Ferrichrome transport via ABC module (FECRMabc)
   ATP [cytosol] + Ferrichrome [extracellular space] + H2O [cytosol] => ADP [cytosol] + Ferrichrome [cytosol] + H+ [cytosol] + phosphate [cytosol]
   Genes: unknown gene and (IGQ_RS14140 or IGQ_RS07365 or IGQ_RS09630) and unknown genes
   MetaNetX MNXR2233

78. iron (III) dicitrate transport via ABC system (FEDCabc)
   ATP [cytosol] + 2 Citrate [extracellular space] + Fe3+ [extracellular space] + H2O [cytosol] => ADP [cytosol] + 2 Citrate [cytosol] + Fe3+ [cytosol] + H+ [cytosol] + phosphate [cytosol]
   Genes: IGQ_RS19700 or IGQ_RS14145
   MetaNetX MNXR2236

79. Folate Transport by ABCa11 (FOLABCCte)
   ATP [cytosol] + Folate [cytosol] + H2O [cytosol] => ADP [cytosol] + Folate [extracellular space] + H+ [cytosol] + phosphate [cytosol]
   Genes: 1053213.3.1659_27.peg or 1053213.3.1660_27.peg or 1053213.3.1661_26.peg

80. formate transport in via proton symport (FORt2r)
   Formate [extracellular space] + H+ [extracellular space] <=> Formate [cytosol] + H+ [cytosol]
   Genes: IGQ_RS12790 or IGQ_RS13700
   MetaNetX MNXR2278

81. D-fructose transport via PEP:Pyr PTS (FRUpts)
   D-Fructose [extracellular space] + Phosphoenolpyruvate [cytosol] => D-Fructose 1-phosphate [cytosol] + Pyruvate [cytosol]
   Genes: IGQ_RS00590 and IGQ_RS12845 and unknown gene and IGQ_RS12845 and IGQ_RS12845
   MetaNetX MNXR82881

82. Transport of D-Fructose via Uniport (FRUt1r)
   D-Fructose [extracellular space] <=> D-Fructose [cytosol]
   MetaNetX MNXR99663

83. Fumarate transport via proton symport (2 H) (FUMt2_2)
   Fumarate [extracellular space] + 2 H+ [extracellular space] => Fumarate [cytosol] + 2 H+ [cytosol]
   Genes: IGQ_RS13605
   MetaNetX MNXR2343

84. Galactitol transport via PEP:Pyr PTS (GALTpts)
   galactitol [extracellular space] + Phosphoenolpyruvate [cytosol] => Galactitol 1-phosphate [cytosol] + Pyruvate [cytosol]
   Genes: IGQ_RS00590 and unknown genes
   MetaNetX MNXR2532

85. D-glucosamine transport via PEP:Pyr PTS (GAMpts)
   D-Glucosamine [extracellular space] + Phosphoenolpyruvate [cytosol] => D-Glucosamine 6-phosphate [cytosol] + Pyruvate [cytosol]
   Genes: unknown gene and IGQ_RS00590
   MetaNetX MNXR2545

86. gbbtn[c] ABC transport (GBBTNabc)
   ATP [cytosol] + gamma-butyrobetaine [extracellular space] + H2O [cytosol] => ADP [cytosol] + gamma-butyrobetaine [cytosol] + H+ [cytosol] + phosphate [cytosol]
   Genes: (IGQ_RS17370 or IGQ_RS19525) and (IGQ_RS17375 or IGQ_RS19520) and (IGQ_RS17365 or IGQ_RS19520)
   MetaNetX MNXR93926

87. Glycoaldehydye reversible transport (GCALDt)
   glycolaldehyde [extracellular space] <=> glycolaldehyde [cytosol]
   MetaNetX MNXR2566

88. D-gluconate transport via proton symport, reversible (GLCNt2r)
   D-gluconate [extracellular space] + H+ [extracellular space] <=> D-gluconate [cytosol] + H+ [cytosol]
   Genes: IGQ_RS08550
   MetaNetX MNXR2667

89. D-glucose transport via ABC system (GLCabc), EC 3.6.3.17
   ATP [cytosol] + D-glucose [extracellular space] + H2O [cytosol] => ADP [cytosol] + D-glucose [cytosol] + H+ [cytosol] + phosphate [cytosol]
   Genes: IGQ_RS21360
   MetaNetX MNXR93922

90. D-glucose transport via PEP:Pyr PTS (GLCpts)
   D-glucose [extracellular space] + Phosphoenolpyruvate [cytosol] => D-Glucose 6-phosphate [cytosol] + Pyruvate [cytosol]
   Genes: (IGQ_RS07040 and unknown genes or (IGQ_RS00590 and unknown gene and IGQ_RS07040 and unknown genes or (IGQ_RS09765 and IGQ_RS09765)
   MetaNetX MNXR93928

91. Transport of L-Glutamine  via Sodium Symport, Reversible (GLNt4)
   L-glutamine [extracellular space] + Sodium [extracellular space] => L-glutamine [cytosol] + Sodium [cytosol]
   Genes: IGQ_RS15760
   MetaNetX MNXR100261

92. L-glutamate transport via proton symport, reversible (GLUt2r)
   L-glutamate [extracellular space] + H+ [extracellular space] <=> L-glutamate [cytosol] + H+ [cytosol]
   Genes: IGQ_RS24010 or (IGQ_RS23785 or IGQ_RS22225)
   MetaNetX MNXR31615

93. Glycyl-L-asparagine transport via ABC system (GLYASNabc)
   ATP [cytosol] + Glycyl-L-asparagine [extracellular space] + H2O [cytosol] => ADP [cytosol] + Glycyl-L-asparagine [cytosol] + H+ [cytosol] + phosphate [cytosol]
   Genes: (IGQ_RS08865 or IGQ_RS25005 or IGQ_RS08665) or (IGQ_RS25015 or IGQ_RS08655 or IGQ_RS19575 or IGQ_RS25410 or IGQ_RS08855 or IGQ_RS19010 or IGQ_RS26825) or (IGQ_RS25010 or IGQ_RS08660 or IGQ_RS08860 or IGQ_RS11005) or (IGQ_RS25025 or IGQ_RS26560 or IGQ_RS08685 or IGQ_RS28990 or IGQ_RS08670 or IGQ_RS10985 or IGQ_RS17075 or IGQ_RS08845 or IGQ_RS13620 or IGQ_RS08840 or IGQ_RS08690 or IGQ_RS24995 or IGQ_RS21910 or IGQ_RS21140 or IGQ_RS16905 or IGQ_RS13610 or IGQ_RS13615)
   MetaNetX MNXR66738

94. Glycyl-L-aspartate transport via ABC system (GLYASPabc)
   ATP [cytosol] + Glycyl-L-aspartate [extracellular space] + H2O [cytosol] => ADP [cytosol] + Glycyl-L-aspartate [cytosol] + H+ [cytosol] + phosphate [cytosol]
   Genes: (IGQ_RS08665 or IGQ_RS08865 or IGQ_RS25005) or (IGQ_RS25015 or IGQ_RS08655 or IGQ_RS19575 or IGQ_RS25410 or IGQ_RS08855 or IGQ_RS26825 or IGQ_RS19010) or (IGQ_RS11005 or IGQ_RS08860 or IGQ_RS08660 or IGQ_RS25010) or (IGQ_RS25025 or IGQ_RS26560 or IGQ_RS08685 or IGQ_RS28990 or IGQ_RS08670 or IGQ_RS17075 or IGQ_RS08845 or IGQ_RS10985 or IGQ_RS13620 or IGQ_RS08690 or IGQ_RS08840 or IGQ_RS24995 or IGQ_RS21910 or IGQ_RS21140 or IGQ_RS16905 or IGQ_RS13610 or IGQ_RS13615)
   MetaNetX MNXR66732

95. Glycine betaine transport via ABC system (GLYBabc)
   ATP [cytosol] + glycine betaine [extracellular space] + H2O [cytosol] => ADP [cytosol] + glycine betaine [cytosol] + H+ [cytosol] + phosphate [cytosol]
   Genes: ((IGQ_RS19525 or IGQ_RS17370) and (IGQ_RS17375 or IGQ_RS19520) and (IGQ_RS17365 or IGQ_RS19520)) or (IGQ_RS17370 or IGQ_RS19525)
   MetaNetX MNXR2744

96. Glycine betaine transport via proton symport, reversible (GLYBt2r)
   glycine betaine [extracellular space] + H+ [extracellular space] <=> glycine betaine [cytosol] + H+ [cytosol]
   Genes: IGQ_RS10500 or IGQ_RS06625
   MetaNetX MNXR2745

97. sn-Glycerol 3-phosphate transport via ABC system (GLYC3Pabc), EC 3.6.3.20
   ATP [cytosol] + Glycerol 3-phosphate [extracellular space] + H2O [cytosol] => ADP [cytosol] + Glycerol 3-phosphate [cytosol] + H+ [cytosol] + phosphate [cytosol]
   Genes: IGQ_RS10565 or IGQ_RS10580 or IGQ_RS10575 or IGQ_RS10570
   MetaNetX MNXR2750

98. glycerol-3-phosphate transport in via proton symport irreversible (GLYC3Pti)
   Glycerol 3-phosphate [extracellular space] + H+ [extracellular space] => Glycerol 3-phosphate [cytosol] + H+ [cytosol]
   Genes: WP_000466372.1 or IGQ_RS11010

99. Gly-Cys ABC transporter (GLYCYSabc)
   ATP [cytosol] + Gly-Cys [extracellular space] + H2O [cytosol] => ADP [cytosol] + Gly-Cys [cytosol] + H+ [cytosol] + phosphate [cytosol]
   Genes: (IGQ_RS08665 or IGQ_RS25005 or IGQ_RS08865) or (IGQ_RS26825 or IGQ_RS19010 or IGQ_RS25015 or IGQ_RS08655 or IGQ_RS08855 or IGQ_RS25410 or IGQ_RS19575) or (IGQ_RS11005 or IGQ_RS08660 or IGQ_RS08860 or IGQ_RS25010) or (IGQ_RS21910 or IGQ_RS21140 or IGQ_RS13610 or IGQ_RS16905 or IGQ_RS13615 or IGQ_RS08840 or IGQ_RS08690 or IGQ_RS24995 or IGQ_RS08685 or IGQ_RS08670 or IGQ_RS28990 or IGQ_RS17075 or IGQ_RS08845 or IGQ_RS10985 or IGQ_RS13620 or IGQ_RS25025 or IGQ_RS26560)
   MetaNetX MNXR29608

100. Glycerol Transport via Channel (GLYCt)
   Glycerol [cytosol] <=> Glycerol [extracellular space]
   Genes: IGQ_RS25745
   MetaNetX MNXR100343

101. Glycyl-L-glutamine transport via ABC system (GLYGLNabc)
   ATP [cytosol] + Glycyl-L-glutamine [extracellular space] + H2O [cytosol] => ADP [cytosol] + Glycyl-L-glutamine [cytosol] + H+ [cytosol] + phosphate [cytosol]
   Genes: (IGQ_RS08665 or IGQ_RS25005 or IGQ_RS08865) or (IGQ_RS08855 or IGQ_RS25410 or IGQ_RS19575 or IGQ_RS25015 or IGQ_RS08655 or IGQ_RS19010 or IGQ_RS26825) or (IGQ_RS08860 or IGQ_RS08660 or IGQ_RS25010 or IGQ_RS11005) or (IGQ_RS08840 or IGQ_RS08690 or IGQ_RS24995 or IGQ_RS21910 or IGQ_RS21140 or IGQ_RS16905 or IGQ_RS13610 or IGQ_RS13615 or IGQ_RS25025 or IGQ_RS26560 or IGQ_RS08670 or IGQ_RS28990 or IGQ_RS08685 or IGQ_RS13620 or IGQ_RS17075 or IGQ_RS08845 or IGQ_RS10985)
   MetaNetX MNXR66739